Ubiquinone and other terpenoid-quinone biosynthesis in Kutzneria viridogrisea DSM 43870
Subsystem of KBase model GCF_000525635.1, a genome-scale metabolic model of Kutzneria viridogrisea DSM 43870. It holds 18 reactions and 26 genes.
The model file names no subsystems; reactions are grouped by the subsystem or pathway that their identifiers have in BiGG, VMH, KEGG or MetaCyc, so a group may be only a fragment of its pathway.

1. rxn03397_c0, EC 2.1.1.201
   S-Adenosyl-L-methionine + 2-Octaprenyl-6-methoxy-1,4-benzoquinone -> S-Adenosyl-homocysteine + H+ + 2-Octaprenyl-3-methyl-6-methoxy-1,4-benzoquinone  (cytosol)
   Genes: KALB_RS11865
   KEGG R04990

2. 2-Octaprenyl-3-methyl-6-methoxy-1,4-benzoquinone ,NADPH2:oxygen oxidoreductase (rxn04139_c0), EC 1.14.13.-
   NADPH + O2 + H+ + 2-Octaprenyl-3-methyl-6-methoxy-1,4-benzoquinone -> H2O + NADP + 2-Octaprenyl-3-methyl-5-hydroxy-6-methoxy-1,4-benzoquinone  (cytosol)
   KEGG R06146

3. 3-demethylubiquinone-9 3-o-methyltransferase (rxn11946_c0), EC 2.1.1.64
   S-Adenosyl-L-methionine + 2-Octaprenyl-3-methyl-5-hydroxy-6-methoxy-1,4-benzoquinone -> S-Adenosyl-homocysteine + H+ + Ubiquinone-8  (cytosol)
   KEGG R05614

4. L-Tyrosine:2-oxoglutarate aminotransferase (rxn00527_c0), EC 2.6.1.1, 2.6.1.5, 2.6.1.57
   2-Oxoglutarate + L-Tyrosine <-> L-Glutamate + p-hydroxyphenylpyruvate  (cytosol)
   Genes: (KALB_RS24705 and KALB_RS21220 and KALB_RS32040 and KALB_RS10725 and KALB_RS04400 and KALB_RS40590 and KALB_RS24880 and KALB_RS12195 and KALB_RS34200 and KALB_RS41350 and KALB_RS41365 and KALB_RS37765 and KALB_RS07050 and KALB_RS15585) or (KALB_RS34680 and KALB_RS35615)
   KEGG R00734

5. 4-Hydroxyphenylpyruvate:oxygen oxidoreductase (hydroxylating,decarboxylating) (rxn01827_c0), EC 1.13.11.27
   O2 + p-hydroxyphenylpyruvate <-> CO2 + Homogentisate  (cytosol)
   Genes: KALB_RS30130 and KALB_RS04275
   KEGG R02521

6. rxn04674 (rxn04674_c0), EC 2.1.1.163
   S-Adenosyl-L-methionine + Demethylphylloquinone -> S-Adenosyl-homocysteine + H+ + Vitamin K1  (cytosol)
   Genes: KALB_RS11865
   KEGG R06859

7. Chorismate hydroxymutase (rxn01258_c0), EC 5.4.4.2, 5.4.99.6
   Chorismate <-> Isochorismate  (cytosol)
   Genes: KALB_RS40860 or KALB_RS23715 or KALB_RS40860
   KEGG R01717

8. 2-succinyl-5-enolpyruvyl-6-hydroxy-3-cyclohexene-1-carboxylate synthase (rxn11702_c0), EC 2.2.1.9
   2-Oxoglutarate + H+ + Isochorismate -> CO2 + 2-Succinyl-5-enolpyruvyl-6-hydroxy-3-cyclohexene-1-carboxylate  (cytosol)
   Genes: KALB_RS40870
   KEGG R08165

9. 2-succinyl-6-hydroxy-2,4-cyclohexadiene-1-carboxylate synthase (rxn11703_c0), EC 4.2.99.20
   2-Succinyl-5-enolpyruvyl-6-hydroxy-3-cyclohexene-1-carboxylate -> Pyruvate + SHCHC  (cytosol)
   KEGG R08166

10. (1R,6R)-6-hydroxy-2-succinylcyclohexa-2,4-diene-1-carboxylate hydrolyase (2-succinylbenzoate-forming) (rxn02832_c0), EC 4.2.1.113
   SHCHC -> H2O + Succinylbenzoate  (cytosol)
   Genes: KALB_RS02710
   KEGG R04031

11. O-Succinylbenzoate:CoA ligase (AMP-forming) (rxn02831_c0), EC 6.2.1.26
   ATP + CoA + Succinylbenzoate -> PPi + AMP + H+ + Succinylbenzoyl-CoA  (cytosol)
   Genes: KALB_RS40880
   KEGG R04030

12. O-Succinylbenzoyl-CoA 1,4-dihydroxy-2-naphthoate-lyase (rxn02898_c0), EC 4.1.3.36
   Succinylbenzoyl-CoA -> CoA + 1-4-Dihydroxy-2-naphthoate  (cytosol)
   Genes: KALB_RS40875
   KEGG R04150

13. 4-(2-carboxyphenyl)-4-oxobutanoyl-CoA dehydratase (cyclizing) (rxn05024_c0), EC 4.1.3.36
   H+ + Succinylbenzoyl-CoA -> H2O + 1,4-Dihydroxy-2-naphthoyl-CoA  (cytosol)
   Genes: KALB_RS40875
   KEGG R07263

14. chorismate pyruvate-lyase (4-hydroxybenzoate-forming) (rxn00966_c0), EC 4.1.3.40
   Chorismate -> Pyruvate + 4-Hydroxybenzoate  (cytosol)
   KEGG R01302

15. all-trans-octaprenyl-diphosphate:4-hydroxybenzoate 3-octaprenyltransferase (rxn03893_c0), EC 2.5.1.-, 2.5.1.39
   4-Hydroxybenzoate + Farnesylfarnesylgeraniol -> PPi + H+ + 3-Octaprenyl-4-hydroxybenzoate  (cytosol)
   KEGG R05615

16. 3-octaprenyl-4-hydroxybenzoate carboxy-lyase (rxn03393_c0), EC 4.1.1.-
   H+ + 3-Octaprenyl-4-hydroxybenzoate -> CO2 + 2-Octaprenylphenol  (cytosol)
   KEGG R04986

17. rxn03394 (rxn03394_c0), EC 1.14.13.-
   NADPH + O2 + H+ + 2-Octaprenylphenol -> H2O + NADP + 2-Octaprenyl-6-hydroxyphenol  (cytosol)
   Genes: KALB_RS17445
   KEGG R04987

18. S-adenosyl-L-methionine:3-(all-trans-octaprenyl)benzene-1,2-diol 2-O-methyltransferase (rxn03395_c0), EC 2.1.1.222
   S-Adenosyl-L-methionine + 2-Octaprenyl-6-hydroxyphenol -> S-Adenosyl-homocysteine + H+ + 2-Octaprenyl-6-methoxyphenol  (cytosol)
   KEGG R04988